# Cardiolipin Biosynthesis CL(a-13:0/i-14:0/a-13:0/i-24:0) (SMP0045933, PW046839)

Organism: Homo sapiens
Category: Disease

## Description
Cardiolipin (CL) is an important component of the inner mitochondrial membrane where it constitutes about 20% of the total lipid composition. It is essential for the optimal function of numerous enzymes that are involved in mitochondrial energy metabolism. (Wikipedia) Cardiolipin biosynthesis occurs mainly in the mitochondria, but there also exists an alternative synthesis route for CDP-diacylglycerol that takes place in the endoplasmic reticulum. This second route may supplement this pathway. All membrane-localized enzymes are coloured dark green in the image. First, dihydroxyacetone phosphate (or glycerone phosphate) from glycolysis is used by the cytosolic enzyme glycerol-3-phosphate dehydrogenase [NAD(+)] to synthesize sn-glycerol 3-phosphate. Second, the mitochondrial outer membrane enzyme glycerol-3-phosphate acyltransferase esterifies an acyl-group to the sn-1 position of sn-glycerol 3-phosphate to form 1-acyl-sn-glycerol 3-phosphate (lysophosphatidic acid or LPA). Third, the enzyme 1-acyl-sn-glycerol-3-phosphate acyltransferase converts LPA into phosphatidic acid (PA or 1,2-diacyl-sn-glycerol 3-phosphate) by esterifying an acyl-group to the sn-2 position of the glycerol backbone. PA is then transferred to the inner mitochondrial membrane to continue cardiolipin synthesis. Fourth, magnesium-dependent phosphatidate cytidylyltransferase catalyzes the conversion of PA into CDP-diacylglycerol. Fifth, CDP-diacylglycerol--glycerol-3-phosphate 3-phosphatidyltransferase synthesizes phosphatidylglycerophosphate (PGP). Sixth, phosphatidylglycerophosphatase and protein-tyrosine phosphatase dephosphorylates PGP to form phosphatidylglycerol (PG). Last, cardiolipin synthase catalyzes the synthesis of cardiolipin by transferring a phosphatidyl group from a second CDP-diacylglycerol to PG. It requires a divalent metal cation cofactor. Newly synthesized cardiolipins undergo remodeling, a process carried out by the enzyme tafazzin. A mutated tafazzin gene disrupts this post-synthetic remodeling and causes Barth syndrome (BTHS), an X-linked human disease (PMID: 16973164). BTHS patients seem to lack acyl specificity and consequently, many potential cardiolipin species can exist (PMID: 16226238).

## Reactions and transport
1. NADH + Dihydroxyacetone phosphate + Hydrogen Ion => NAD + Glycerol 3-phosphate; enzyme: Glycerol-3-phosphate dehydrogenase [NAD(+)], cytoplasmic (GPD1)
2. Anteisotridecanoyl-CoA + Glycerol 3-phosphate => Coenzyme A + LPA(a-13:0/0:0); enzyme: Glycerol-3-phosphate acyltransferase 1, mitochondrial (GPAM)
3. LPA(a-13:0/0:0) + Isotetradecanoyl-CoA => Coenzyme A + PA(a-13:0/i-14:0); enzyme: 1-acyl-sn-glycerol-3-phosphate acyltransferase epsilon (AGPAT5)
4. Cytidine triphosphate + PA(a-13:0/i-14:0) => CDP-DG(a-13:0/i-14:0) + Pyrophosphate; enzyme: Phosphatidate cytidylyltransferase 2 (CDS2); EC 2.7.7.41
5. CDP-DG(a-13:0/i-14:0) + Glycerol 3-phosphate => Cytidine monophosphate + PGP(a-13:0/i-14:0); enzyme: CDP-diacylglycerol--glycerol-3-phosphate 3-phosphatidyltransferase, mitochondrial (PGS1); EC 2.7.8.5
6. Water + PGP(a-13:0/i-14:0) => PG(a-13:0/i-14:0) + Phosphate; enzyme: Phosphatidylglycerophosphatase and protein-tyrosine phosphatase 1 (PTPMT1)
7. CDP-DG(a-13:0/i-24:0) + PG(a-13:0/i-14:0) => CL(a-13:0/i-14:0/a-13:0/i-24:0) + Cytidine monophosphate; enzyme: Cardiolipin synthase (CRLS1)

## Linked pathways
Glycolysis via Dihydroxyacetone phosphate

## Proteins
Phosphatidate cytidylyltransferase 2 (CDS2, O95674); Cardiolipin synthase (CRLS1, Q9UJA2); CDP-diacylglycerol--glycerol-3-phosphate 3-phosphatidyltransferase, mitochondrial (PGS1, Q32NB8); Glycerol-3-phosphate acyltransferase 1, mitochondrial (GPAM, Q9HCL2); Glycerol-3-phosphate dehydrogenase [NAD(+)], cytoplasmic (GPD1, P21695); Phosphatidylglycerophosphatase and protein-tyrosine phosphatase 1 (PTPMT1, Q8WUK0); 1-acyl-sn-glycerol-3-phosphate acyltransferase epsilon (AGPAT5, Q9NUQ2)

## Metabolites
Anteisotridecanoyl-CoA; CDP-DG(a-13:0/i-14:0); CDP-DG(a-13:0/i-24:0); CL(a-13:0/i-14:0/a-13:0/i-24:0); Coenzyme A; Cytidine monophosphate; Cytidine triphosphate; Dihydroxyacetone phosphate; Glycerol 3-phosphate; Hydrogen Ion; Isotetradecanoyl-CoA; LPA(a-13:0/0:0); NAD; NADH; PA(a-13:0/i-14:0); PG(a-13:0/i-14:0); PGP(a-13:0/i-14:0); Phosphate; Pyrophosphate; Water

## References
PMID 16678169, PMID 21173190, PMID 22409430, PMID 18238778, PMID 16460752, PMID 24549054, PMID 7772607, PMID 14702039, PMID 17974005